33036.0 (lanl/friendlyNets): genome-scale metabolic model of Anaerococcus tetradius
File 33036.0.xml in the GitHub repository lanl/friendlyNets.

The model has 835 reactions, 808 metabolites and 475 genes. Metabolites by compartment: cytosol 720, extracellular space 88.
The model file names no subsystems; reactions are grouped by the subsystem or pathway that their identifiers have in BiGG, VMH, KEGG or MetaCyc, so a group may be only a fragment of its pathway.

Subsystems (reactions, genes):
- Reactions with no subsystem: 187, 155
- Transport: 98, 88
- Exchange and demand reactions: 91, 0
- Purine metabolism: 57, 41
- Pyrimidine metabolism: 57, 28
- Glycine, serine and threonine metabolism: 18, 12
- Porphyrin and chlorophyll metabolism: 17, 3
- Alanine, aspartate and glutamate metabolism: 14, 13
- Glycolysis / Gluconeogenesis: 13, 16
- Nicotinate and nicotinamide metabolism: 13, 10
- Arginine and proline metabolism: 12, 9
- Terpenoid backbone biosynthesis: 12, 8
- Pantothenate and CoA biosynthesis: 11, 7
- Amino sugar and nucleotide sugar metabolism: 10, 7
- Ubiquinone and other terpenoid-quinone biosynthesis: 10, 2
- Riboflavin metabolism: 9, 5
- Pentose phosphate pathway: 9, 9
- Cysteine and methionine metabolism: 8, 8
- One carbon pool by folate: 8, 5
- Peptidoglycan biosynthesis: 7, 5
- Thiamine metabolism: 7, 5
- Galactose metabolism: 7, 9
- Pentose and glucuronate interconversions: 6, 4
- Fatty acid elongation: 6, 1
- Starch and sucrose metabolism: 6, 6
- Fatty acid biosynthesis: 6, 2
- Glycerophospholipid metabolism: 5, 2
- Valine, leucine and isoleucine biosynthesis: 5, 4
- Lysine biosynthesis: 5, 3
- Pyruvate metabolism: 5, 5
- Methane metabolism: 4, 3
- Nitrogen metabolism: 4, 2
- Fructose and mannose metabolism: 4, 6
- Folate biosynthesis: 4, 3
- Valine, leucine and isoleucine degradation: 4, 2
- Vitamin B6 metabolism: 4, 2
- Citrate cycle (TCA cycle): 4, 3
- molybdenum cofactor biosynthesis: 4, 4
- Glyoxylate and dicarboxylate metabolism: 3, 3
- superpathway of chorismate metabolism: 3, 2
- Inositol phosphate metabolism: 3, 3
- Propanoate metabolism: 3, 3
- Glycerolipid metabolism: 3, 3
- Synthesis and degradation of ketone bodies: 3, 0
- ubiquinol-8 biosynthesis (eukaryotic): 3, 0
- glycine biosynthesis II: 3, 0
- mevalonate pathway III (archaea): 3, 0
- Lysine degradation: 2, 1
- Taurine and hypotaurine metabolism: 2, 2
- Phenylalanine metabolism: 2, 3
- Carbon fixation in photosynthetic organisms: 2, 2
- Streptomycin biosynthesis: 2, 2
- Glutathione metabolism: 2, 2
- D-Alanine metabolism: 2, 2
- D-Glutamine and D-glutamate metabolism: 2, 2
- thiazole biosynthesis II (aerobic bacteria): 2, 2
- Biotin metabolism: 2, 0
- L-methionine biosynthesis I: 2, 0
- Biosynthesis of siderophore group nonribosomal peptides: 1, 1
- Benzoate degradation: 1, 1
- (aminomethyl)phosphonate degradation: 1, 1
- spermine and spermidine degradation I: 1, 1
- Fatty Acid Degradation: 1, 1
- glycerol degradation I: 1, 2
- choline-O-sulfate degradation: 1, 1
- Aminoacyl-tRNA biosynthesis: 1, 1
- Histidine metabolism: 1, 1
- rubber biosynthesis: 1, 1
- glycerol degradation V: 1, 4
- ophiobolin F biosynthesis: 1, 2
- Sulfur metabolism: 1, 1
- aerobic respiration I (cytochrome c): 1, 1
- Selenocompound metabolism: 1, 1
- Carbon fixation pathways in prokaryotes: 1, 1
- beta-Alanine metabolism: 1, 1
- Lipopolysaccharide biosynthesis: 1, 1
- 9-decynoate biosynthesis: 1, 1
- sedoheptulose bisphosphate bypass: 1, 1
- thiamine diphosphate biosynthesis I (E. coli): 1, 1
- cytidylyl molybdenum cofactor biosynthesis: 1, 1
- thiazole biosynthesis I (facultative anaerobic bacteria): 1, 1
- S-methyl-5'-thioadenosine degradation III: 1, 1
- methylerythritol phosphate pathway I: 1, 1
- glycogen degradation I: 1, 2
- Tryptophan metabolism: 1, 0
- L-lysine degradation VII: 1, 0
- poly(ribitol phosphate) wall teichoic acid biosynthesis I (B. subtilis): 1, 0
- glycine betaine biosynthesis IV (from glycine): 1, 0
- enterobacterial common antigen biosynthesis: 1, 0
- trehalose biosynthesis I: 1, 0
- pyridoxal 5'-phosphate biosynthesis II: 1, 0
- L-cysteine degradation II: 1, 0
- ATP biosynthesis: 1, 0

Biomass reaction biomass: 0.00719528 Siroheme + 0.00309563 glycerol teichoic acid (n=45), linked, unsubstituted + 0.0251172 Phosphatidylglycerol dioctadecanoyl + 0.00309563 Stearoyllipoteichoic acid (n=24), linked, unsubstituted + 0.00309563 Stearoyllipoteichoic acid (n=24), linked, glucose substituted + 0.0251172 phosphatidylethanolamine dioctadecanoyl + 0.00719528 BIOT + 0.00719528 Heme + 0.0251172 Stearoylcardiolipin (B. subtilis) + 0.00309563 Stearoyllipoteichoic acid (n=24), linked, N-acetyl-D-glucosamine + 0.00309563 glycerol teichoic acid (n=45), linked, D-ala substituted + 0.00309563 tcam + 0.00719528 Ca2+ + 0.00309563 Stearoyllipoteichoic acid (n=24), linked, D-alanine substituted + 0.00719528 5-Methyltetrahydrofolate + 0.00309563 glycerol teichoic acid (n=45), linked, glucose substituted + 0.00719528 Co2+ + 0.0116907 dGTP + 0.00719528 S-Adenosyl-L-methionine + 0.409331 Glycine + 0.176189 L-Phenylalanine + RNA transcription + Protein biosynthesis + 0.161028 L-Proline + 0.00719528 Calomide + 0.00719528 Mn2+ + 0.00719528 Tetrahydrofolate + 0.00719528 FAD + 0.0544956 L-Tryptophan + 0.0151845 TTP + 0.0424026 GTP + 0.11104 L-Tyrosine + 0.186842 L-Threonine + 0.267561 L-Alanine + 0.00719528 Sulfate + 0.0261242 CTP + 0.261005 L-Glutamine + 41.2914 ATP + 0.00719528 NADP + 0.056954 L-Cysteine + 0.00719528 Fe2+ + 0.193398 L-Arginine + 0.00719528 Putrescine + 0.34746 L-Leucine + 0.00719528 UDP-N-acetylglucosamine + 0.00719528 CoA + 0.00719528 ACP + 0.00719528 Spermidine + 0.148326 L-Aspartate + 0.00719528 TPP + 0.00719528 Mg + 0.00309563 Bactoprenyl diphosphate + 0.00719528 NAD + DNA replication + 0.261005 L-Glutamate + 0.00309563 Peptidoglycan polymer (n subunits) + 0.0151845 dATP + 0.00719528 FMN + 0.00719528 K+ + 0.216753 L-Serine + 0.00719528 GSH + 0.00719528 Zn2+ + 0.00719528 Menaquinone 8 + 0.307716 L-Valine + 0.148326 L-Asparagine + 41.257 H+ + 0.0819482 L-Histidine + 0.113498 L-Methionine + 0.00719528 Cl- + 0.0116907 dCTP + 0.00719528 Riboflavin + 0.270429 L-Isoleucine + 0.0282247 UTP + 0.00719528 fe3 + 0.323695 L-Lysine + 0.00719528 10-Formyltetrahydrofolate + 0.00719528 Ubiquinone-8 + 0.00719528 Cu2+ + 0.00719528 Pyridoxal phosphate + 0.00719528 2-Demethylmenaquinone 8 => 0.00719528 apo-ACP + 0.00719528 Dimethylbenzimidazole + Biomass + 0.00719528 Cobinamide + 41.2498 Phosphate + 41.257 ADP + 0.0123825 Peptidoglycan polymer (n-1 subunits) + 45.354 H2O + 0.184897 PPi